Pathway: Phenylalanine metabolism - Agarivorans sp. B2Z047
KEGG pathway agq00360
Organism: Agarivorans sp. B2Z047 (Prokaryotes > Bacteria > other Gammaproteobacteria > Agarivorans)
The steps and any description are KEGG's general ones. This genome's genes are matched to them by orthology.
Class: Metabolism > Amino acid metabolism

## Reactions
- Phenylpyruvate <=> L-Phenylalanine. L-Phenylalanine + 2-Oxoglutarate <=> Phenylpyruvate + L-Glutamate (R00694, EC 2.6.1.1, 2.6.1.57, 2.6.1.9). Catalysed by aspartate aminotransferase: LQZ07_21010; histidinol-phosphate aminotransferase: hisC (LQZ07_11660), hisC (LQZ07_16450); aromatic-amino-acid transaminase: LQZ07_13170.
- L-Phenylalanine => 2-Phenylacetamide. L-Phenylalanine + Oxygen <=> 2-Phenylacetamide + CO2 (R00698, EC 1.11.1.21). Catalysed by catalase-peroxidase: katG (LQZ07_16775).
